One subsystem of NT5076 (franciscozorrilla/melanie_screen_GEMs), a genome-scale metabolic model of an organism or community that the file does not name: 4 reactions and 9 genes.
The model file names no subsystems; reactions are grouped by the subsystem or pathway that their identifiers have in BiGG, VMH, KEGG or MetaCyc, so a group may be only a fragment of its pathway.

reaction | equation | compartment | EC | gene rule | PMID
L-arginine transport via ABC system | ATP [cytosol] + H2O [cytosol] + L-Arginine [extracellular space] → ADP [cytosol] + L-Arginine [cytosol] + H+ [cytosol] + Phosphate [cytosol] | several | 3.6.3.21 | NZ_AAXA02000013_1_276 or (NZ_AAXA02000012_1_82 and NZ_AAXA02000012_1_83 and NZ_AAXA02000012_1_84) | -
L-lysine transport via ABC system | ATP [cytosol] + H2O [cytosol] + L-Lysine [extracellular space] → ADP [cytosol] + H+ [cytosol] + L-Lysine [cytosol] + Phosphate [cytosol] | several | 3.6.3.21 | NZ_AAXA02000013_1_276 | -
Raffinose transport via ABC system (import) | ATP [cytosol] + H2O [cytosol] + Raffinose [extracellular space] → ADP [cytosol] + H+ [cytosol] + Phosphate [cytosol] + Raffinose [cytosol] | several | - | NZ_AAXA02000015_1_655 | -
L-threonine transport via ABC system | ATP [cytosol] + H2O [cytosol] + L-Threonine [extracellular space] → ADP [cytosol] + H+ [cytosol] + Phosphate [cytosol] + L-Threonine [cytosol] | several | - | NZ_AAXA02000008_1_4 or (NZ_AAXA02000008_1_2 and NZ_AAXA02000008_1_3 and NZ_AAXA02000008_1_4 and NZ_AAXA02000008_1_5) | -

Subsystem: ATP-driven transport